# Cardiolipin Biosynthesis CL(14:0/i-14:0/i-14:0/a-17:0) (PW204862)

Organism: Homo sapiens
Category: Metabolic

## Summary
Cardiolipin (CL) is an important component of the inner mitochondrial membrane where it constitutes about 20% of the total lipid composition. It is essential for the optimal function of numerous enzymes that are involved in mitochondrial energy metabolism (Wikipedia). Cardiolipin biosynthesis occurs mainly in the mitochondria, but there also exists an alternative synthesis route for CDP-diacylglycerol that takes place in the endoplasmic reticulum. This second route may supplement this pathway. All membrane-localized enzymes are coloured dark green in the image. First, dihydroxyacetone phosphate (or glycerone phosphate) from glycolysis is used by the cytosolic enzyme glycerol-3-phosphate dehydrogenase [NAD(+)] to synthesize sn-glycerol 3-phosphate. Second, the mitochondrial outer membrane enzyme glycerol-3-phosphate acyltransferase esterifies an acyl-group to the sn-1 position of sn-glycerol 3-phosphate to form 1-acyl-sn-glycerol 3-phosphate (lysophosphatidic acid or LPA). Third, the enzyme 1-acyl-sn-glycerol-3-phosphate acyltransferase converts LPA into phosphatidic acid (PA or 1,2-diacyl-sn-glycerol 3-phosphate) by esterifying an acyl-group to the sn-2 position of the glycerol backbone. PA is then transferred to the inner mitochondrial membrane to continue cardiolipin synthesis. Fourth, magnesium-dependent phosphatidate cytidylyltransferase catalyzes the conversion of PA into CDP-diacylglycerol. Fifth, CDP-diacylglycerol--glycerol-3-phosphate 3-phosphatidyltransferase synthesizes phosphatidylglycerophosphate (PGP). Sixth, phosphatidylglycerophosphatase and protein-tyrosine phosphatase dephosphorylates PGP to form phosphatidylglycerol (PG). Last, cardiolipin synthase catalyzes the synthesis of cardiolipin by transferring a phosphatidyl group from a second CDP-diacylglycerol to PG. It requires a divalent metal cation cofactor.

## Proteins
Glycerol-3-phosphate dehydrogenase [NAD(+)], cytoplasmic (GPD1, P21695); 1-Acyl-sn-glycerol-3-phosphate acyltransferase epsilon (AGPAT5, Q9NUQ2); Phosphatidate cytidylyltransferase 2 (CDS2, O95674); CDP-diacylglycerol--glycerol-3-phosphate 3-phosphatidyltransferase, mitochondrial (PGS1, Q32NB8); Phosphatidylglycerophosphatase and protein-tyrosine phosphatase 1 (PTPMT1, Q8WUK0); Cardiolipin synthase (CRLS1, Q9UJA2); Glycerol-3-phosphate acyltransferase

## Genes in the diagram
GPAM

## Metabolites
CDP-DG(i-14:0/a-17:0); Coenzyme A; Cytidine monophosphate; Cytidine triphosphate; Dihydroxyacetone phosphate; Glycerol 3-phosphate; Hydrogen Ion; Isotetradecanoyl-CoA; LysoPA(14:0/0:0); NAD; NADH; PG(16:0/16:0); Phosphate; Pyrophosphate; Tetradecanoyl-CoA ; Water

## Reactions among these elements
1. Dihydroxyacetone phosphate + NADH => Glycerol 3-phosphate + NAD; enzyme: Glycerol-3-phosphate dehydrogenase [NAD(+)], cytoplasmic (GPD1)
2. Tetradecanoyl-CoA  + Glycerol 3-phosphate => Coenzyme A + LysoPA(14:0/0:0); enzyme: Glycerol-3-phosphate acyltransferase (GPAM), glycerol-3-phosphate acyltransferase

## References
PMID 16678169, PMID 21173190, PMID 22409430, PMID 16460752